One subsystem of NT5032 (franciscozorrilla/melanie_screen_GEMs), a genome-scale metabolic model of an organism or community that the file does not name: 3 reactions and 6 genes.
The model file names no subsystems; reactions are grouped by the subsystem or pathway that their identifiers have in BiGG, VMH, KEGG or MetaCyc, so a group may be only a fragment of its pathway.

1. L-arginine transport via ABC system, EC 3.6.3.21
   ATP [cytosol] + H2O [cytosol] + L-Arginine [extracellular space] => ADP [cytosol] + L-Arginine [cytosol] + H+ [cytosol] + Phosphate [cytosol]
   Genes: NZ_CP075979_1_1491 and NZ_CP075979_1_1492 and NZ_CP075979_1_605

2. Raffinose transport via ABC system (import)
   ATP [cytosol] + H2O [cytosol] + Raffinose [extracellular space] => ADP [cytosol] + H+ [cytosol] + Phosphate [cytosol] + Raffinose [cytosol]
   Genes: NZ_CP075979_1_2524 and NZ_CP075979_1_2525

3. L-threonine transport via ABC system
   ATP [cytosol] + H2O [cytosol] + L-Threonine [extracellular space] => ADP [cytosol] + H+ [cytosol] + Phosphate [cytosol] + L-Threonine [cytosol]
   Genes: NZ_CP075979_1_367

Subsystem: ATP-driven transport